L-methionine biosynthesis I in an organism or community that the file does not name
Subsystem of IAI1 (AuReMe/MeneVal), a genome-scale metabolic model of an organism or community that the file does not name. It holds 5 reactions and 7 genes.

1. homoserine transsuccinylase (HOMSUCTRAN-RXN)
   L-homoserine + succinyl-CoA -> O-succinyl-L-homoserine + coenzyme A  (cytosol)
   Genes: ECIAI1_4233

2. cystathionine gamma-synthase, PLP-dependent (O-SUCCHOMOSERLYASE-RXN)
   O-succinyl-L-homoserine + L-cysteine <-> L-cystathionine + H+ + succinate  (cytosol)
   Genes: ECIAI1_4148

3. cystathionine beta-lyase, PLP-dependent (CYSTATHIONINE-BETA-LYASE-RXN)
   L-cystathionine + H2O -> L-homocysteine + pyruvate + ammonium  (cytosol)
   Genes: (ECIAI1_3156) or (ECIAI1_1673)

4. 5-methyltetrahydropteroyltriglutamate- homocysteine S-methyltransferase (HOMOCYSMET-RXN)
   5-methyltetrahydropteroyl tri-L-glutamate + L-homocysteine -> tetrahydropteroyl tri-L-glutamate + L-methionine  (cytosol)
   Genes: (ECIAI1_4024) or (ECIAI1_4241)

5. homocysteine-N5-methyltetrahydrofolate transmethylase, B12-dependent (HOMOCYSMETB12-RXN)
   L-homocysteine + a 5-methyltetrahydrofolate -> L-methionine + a tetrahydrofolate  (cytosol)
   Genes: (ECIAI1_4241) or (ECIAI1_4023)